Cysteine and methionine metabolism in Gardnerella vaginalis
Subsystem of 2702.181 (emmamglass/Gardnerella_Pangenome), a genome-scale metabolic model of Gardnerella vaginalis. It holds 18 reactions and 16 genes.
The model file names no subsystems; reactions are grouped by the subsystem or pathway that their identifiers have in BiGG, VMH, KEGG or MetaCyc, so a group may be only a fragment of its pathway.
Identifiers like gva:HMPREF0424_0141 are KEGG genes, often of other species, which seem to stand in for this genome's matching genes.

1. Homoserine O-Succinyltransferase (rxn33981_c), EC 2.3.1.46
   Succinyl-CoA + L-Homoserine → CoA + O-Succinyl-L-homoserine  (cytosol)
   Genes: gva:HMPREF0424_0141

2. Acetyl-CoA:L-homoserine O-acetyltransferase (rxn01303_c), EC 2.3.1.31
   Acetyl-CoA + L-Homoserine → O-Acetyl-L-homoserine + CoA  (cytosol)
   Genes: gva:HMPREF0424_0141

3. O-Acetyl-L-Homoserine:Hydrogen Sulfide S-(3-Amino-3-Carboxypropyl)Transferase (rxn35281_c), EC 2.5.1.49, 4.2.99.10
   H2S + O-Acetyl-L-homoserine → Acetate + Homocysteine  (cytosol)
   Genes: gva:HMPREF0424_0640

4. 5-Methyltetrahydropteroyltriglutamate---Homocysteine S-Methyltransferase (rxn35284_c), EC 2.1.1.14
   5-Methyltetrahydropteroyltri-L-glutamate + Homocysteine → L-Methionine + Tetrahydropteroyltri-L-glutamate  (cytosol)
   Genes: gva:HMPREF0424_0934

5. Methionine Adenosyltransferase (rxn28979_c), EC 2.5.1.6
   H2O + ATP + L-Methionine → Phosphate + PPi + S-Adenosyl-L-methionine + H+  (cytosol)
   Genes: geq:CG018_04705 or gva:HMPREF0424_0913

6. DNA (cytosine-5-)-methyltransferase (rxn35283_c), EC 2.1.1.37
   DNA cytosine + S-Adenosyl-L-methionine ⇌ DNA 5-methylcytosine + S-Adenosyl-homocysteine + H+  (cytosol)
   Genes: cfc:CFLV_04935 or plh:VT85_23895

7. S-Adenosyl-L-homocysteine homocysteinylribohydrolase (rxn00143_c), EC 3.2.2.9
   H2O + S-Adenosyl-homocysteine ⇌ S-Ribosylhomocysteine + Adenine  (cytosol)
   Genes: gva:HMPREF0424_0220

8. 5'-methylthioadenosine nucleosidase (rxn30734_c), EC 3.2.2.16, 3.2.2.9
   5-Methylthioadenosine + H2O ⇌ 5-Methylthio-D-ribose + Adenine  (cytosol)
   Genes: gva:HMPREF0424_0220

9. S-(5-deoxy-D-ribos-5-yl)-L-homocysteine homocysteine-lyase[(4S)-4,5-dihydroxypentan-2,3-dione-forming] (rxn14169_c), EC 4.4.1.21
   S-Ribosylhomocysteine → N-(3-Oxododecanoyl)homoserine lactone + Homocysteine  (cytosol)
   Genes: gva:HMPREF0424_1054

10. L-Serine hydro-lyase (deaminating) (rxn00426_c), EC 4.3.1.17
   L-Serine ⇌ Dehydroalanine + H2O  (cytosol)
   Genes: gva:HMPREF0424_0569

11. Serine Acetyltransferase (rxn27109_c), EC 2.3.1.30
   Acetyl-CoA + L-Serine ⇌ CoA + O-Acetyl-L-serine  (cytosol)
   Genes: gvg:HMPREF0421_21032

12. Cysteine Synthase (rxn32343_c), EC 2.5.1.47, 2.5.1.65
   H2S + O-Acetyl-L-serine → Acetate + L-Cysteine  (cytosol)
   Genes: gvg:HMPREF0421_21031 or pfla:Pflav_073950

13. CGT (rxn34671_c), EC 2.6.1.1, 2.6.1.3
   Mercaptopyruvate + L-Glutamate ⇌ L-Cysteine + 2-Oxoglutarate  (cytosol)
   Genes: gva:HMPREF0424_1220

14. L-Cysteate:2-oxoglutarate aminotransferase (rxn33740_c), EC 2.6.1.1
   L-Cysteate + 2-Oxoglutarate ⇌ 3-Sulfopyruvate + L-Glutamate  (cytosol)
   Genes: gva:HMPREF0424_1220

15. 3-Sulfino-L-Alanine:2-Oxoglutarate Aminotransferase (rxn33295_c), EC 2.6.1.1
   3-Sulfinoalanine + 2-Oxoglutarate ⇌ 3-Sulfinopyruvate + L-Glutamate  (cytosol)
   Genes: gva:HMPREF0424_1220

16. (R)-2-hydroxyacid:NAD+ oxidoreductase (rxn04934_c), EC 1.1.1.272, 1.1.1.337
   (2R)-3-Sulfolactate + NAD ⇌ NADH + H+ + 3-Sulfopyruvate  (cytosol)
   Genes: gva:HMPREF0424_0584

17. L-Cysteine Hydrogen-Sulfide-Lyase (Deaminating; Pyruvate-Forming) (rxn00566_c), EC 4.1.99.1, 4.4.1.1, 4.4.1.28
   H2O + L-Cysteine → NH3 + Pyruvate + H+ + H2S  (cytosol)

18. 3-Mercaptolactate:NAD+ oxidoreductase (rxn02228_c), EC 1.1.1.27
   3-Mercaptolactate + NAD ⇌ NADH + H+ + Mercaptopyruvate  (cytosol)
   Genes: gva:HMPREF0424_0663